One subsystem of AGORA2 Escherichia coli P0304816 13, a genome-scale metabolic model of Escherichia coli P0304816 13, version 2.01: 13 reactions and 13 genes.

1. adenylsuccinate lyase, EC 4.3.2.2
   N6-(1,2-Dicarboxyethyl)-AMP <-> AMP + Fumarate  (cytosol)
   Genes: ECP030481613_RS18015
   Rhea 16856; KEGG R01083; MetaNetX MNXR95493

2. adenylosuccinate lyase, EC 4.3.2.2
   (S)-2-[5-Amino-1-(5-phospho-D-ribosyl)imidazole-4-carboxamido]succinate <-> 5-Amino-1-(5-Phospho-D-ribosyl)imidazole-4-carboxamide + Fumarate  (cytosol)
   Genes: ECP030481613_RS18015
   MetaNetX MNXR95494

3. Phosphoribosylaminoimidazolecarboxamide Formyltransferase, EC 2.1.2.3
   10-Formyltetrahydrofolate + 5-Amino-1-(5-Phospho-D-ribosyl)imidazole-4-carboxamide <-> 5-Formamido-1-(5-phospho-D-ribosyl)imidazole-4-carboxamide + 5,6,7,8-Tetrahydrofolate  (cytosol)
   Genes: 1116189.3.4313_12.peg
   Rhea 22195; KEGG R04560; MetaNetX MNXR95639

4. IMP Cyclohydrolase, EC 2.1.2.3, 3.5.4.10
   H2O + IMP <-> 5-Formamido-1-(5-phospho-D-ribosyl)imidazole-4-carboxamide  (cytosol)
   Genes: 1116189.3.4313_12.peg
   Rhea 18448; KEGG R01127; MetaNetX MNXR100783

5. Glutamine Phosphoribosyldiphosphate Amidotransferase, EC 2.4.2.14
   L-glutamine + H2O + 5-Phospho-alpha-D-ribose 1-diphosphate -> L-glutamate + Diphosphate + 5-Phospho-beta-D-ribosylamine  (cytosol)
   Genes: 1116189.3.2468.peg
   Rhea 14908; KEGG R01072; MetaNetX MNXR100287

6. phosphoribosylglycinamide synthetase, EC 6.3.4.13
   ATP + Glycine + 5-Phospho-beta-D-ribosylamine -> ADP + N1-(5-Phospho-D-ribosyl)glycinamide + H+ + phosphate  (cytosol)
   Genes: 1116189.3.4312.peg
   MetaNetX MNXR69784

7. phosphoribosylglycinamide formyltransferase, irreversible, EC 2.1.2.2
   10-Formyltetrahydrofolate + N1-(5-Phospho-D-ribosyl)glycinamide -> N2-Formyl-N1-(5-phospho-D-ribosyl)glycinamide + H+ + 5,6,7,8-Tetrahydrofolate  (cytosol)
   Genes: 1116189.3.2017_4.peg or 1116189.3.2638_3.peg
   MetaNetX MNXR2551

8. Phosphoribosylformylglycinamidine Synthase, EC 6.3.5.3
   ATP + N2-Formyl-N1-(5-phospho-D-ribosyl)glycinamide + L-glutamine + H2O -> ADP + 2-(Formamido)-N1-(5-phospho-D-ribosyl)acetamidine + L-glutamate + H+ + phosphate  (cytosol)
   Genes: 1116189.3.2699_5_6.peg or 1116189.3.2699_5_6.peg
   MetaNetX MNXR103165

9. phosphoribosylaminoimidazole synthase, EC 6.3.3.1
   ATP + 2-(Formamido)-N1-(5-phospho-D-ribosyl)acetamidine -> ADP + 5-amino-1-(5-phospho-D-ribosyl)imidazole + 2 H+ + phosphate  (cytosol)
   Genes: 1116189.3.2637_8.peg
   MetaNetX MNXR103157

10. Phosphoribosylaminoimidazole carboxylase, EC 4.1.1.21
   5-amino-1-(5-phospho-D-ribosyl)imidazole + ATP + Bicarbonate -> 5-amino-1-(5-phospho-D-ribosyl)imidazole-4-carboxylate + ADP + H+ + phosphate  (cytosol)
   Genes: 1116189.3.518_9.peg or 1116189.3.519_22.peg
   MetaNetX MNXR79878

11. phosphoribosylaminoimidazolesuccinocarboxamide synthase, EC 6.3.2.6
   5-amino-1-(5-phospho-D-ribosyl)imidazole-4-carboxylate + L-aspartate + ATP -> (S)-2-[5-Amino-1-(5-phospho-D-ribosyl)imidazole-4-carboxamido]succinate + ADP + H+ + phosphate  (cytosol)
   Genes: 1116189.3.2612_10.peg
   MetaNetX MNXR103158

12. GAR transformylase-T, EC 2.1.2.-
   ATP + Formate + N1-(5-Phospho-D-ribosyl)glycinamide -> ADP + N2-Formyl-N1-(5-phospho-D-ribosyl)glycinamide + H+ + phosphate  (cytosol)
   Genes: ECP030481613_RS14575
   MetaNetX MNXR2552

13. Insosine Kinase, EC 2.7.1.73
   ATP + Inosine -> ADP + H+ + IMP  (cytosol)
   Genes: ECP030481613_RS21735
   Rhea 21143; KEGG R01131; MetaNetX MNXR100845

Genes: ECP030481613_RS18015, 1116189.3.4313_12.peg, 1116189.3.518_9.peg, 1116189.3.519_22.peg, 1116189.3.2017_4.peg, 1116189.3.2638_3.peg, ECP030481613_RS14575, 1116189.3.2468.peg, ECP030481613_RS21735, 1116189.3.4312.peg, 1116189.3.2637_8.peg, 1116189.3.2612_10.peg, 1116189.3.2699_5_6.peg

Subsystem: Purine synthesis